One subsystem of SRR9274793.asm1 (Gibbons-Lab/2021_microbiome_course_data), a genome-scale metabolic model of an organism or community that the file does not name: 3 reactions.
The model file names no subsystems; reactions are grouped by the subsystem or pathway that their identifiers have in BiGG, VMH, KEGG or MetaCyc, so a group may be only a fragment of its pathway.

- Flavin mononucleotide reduced C17H21N4O9P + Hexanesulfonate + O2 -> FMN C17H19N4O9P + H2O + H+ + Hexanal + Sulfite in the cytosol. FMN dependent monooxygenase  hexanesulfonate, no gene assigned. MetaNetX MNXR99490.
- 3 H2O + Hydrogen sulfide + 3 NADP+ <-> 5 H+ + 3 NADPH + Sulfite in the cytosol. Sulfite reductase  NADPH2 (EC 1.8.1.2), no gene assigned. Rhea 13801, 13802; KEGG R00858; MetaNetX MNXR104650.
- Flavin mononucleotide reduced C17H21N4O9P + O2 + Taurine -> Aminoacetaldehyde C2H5NO + FMN C17H19N4O9P + H2O + H+ + Sulfite in the cytosol. FMN dependent monooxygenase  taurine, no gene assigned. MetaNetX MNXR99492.

Subsystem: Phosphate and sulfur